AGORA2 Enterococcus faecalis DS5: Glycolysis/gluconeogenesis
Organism: Enterococcus faecalis DS5
35 reactions and 67 genes.

1. 6-phospho-beta-glucosidase, EC 3.2.1.86
   H2O + Salicin 6-phosphate => 2-(Hydroxymethyl)phenol + D-Glucose 6-phosphate  (cytosol)
   Genes: EFEG_RS19535 or WP_002365000.1 or EFEG_RS18080 or EFEG_RS13230 or WP_002364647.1 or EFEG_RS18930 or WP_002357694.1 or WP_002355183.1 or EFEG_RS13140 or WP_002360277.1 or EFEG_RS13610 or WP_002364989.1 or WP_002356572.1 or EFEG_RS13235

2. alpha-D-Glucose 6-phosphate ketol-isomerase, EC 5.3.1.9
   D-Glucose 6-phosphate <=> beta-D-glucose 6-phosphate  (cytosol)
   Genes: WP_002365621.1 or EFEG_RS18955

3. beta-D-Glucose 6-phosphate ketol-isomerase, EC 5.3.1.9
   beta-D-glucose 6-phosphate <=> D-Fructose 6-phosphate  (cytosol)
   Genes: WP_002365621.1 or EFEG_RS18955

4. Phosphofructokinase, EC 2.7.1.11
   ATP + D-Fructose 6-phosphate => ADP + D-Fructose 1,6-bisphosphate + H+  (cytosol)
   Genes: 565643.5.677_22.peg

5. Fructose-Bisphosphate Aldolase, EC 4.1.2.13
   D-Fructose 1,6-bisphosphate <=> Dihydroxyacetone phosphate + Glyceraldehyde 3-phosphate  (cytosol)
   Genes: 565643.5.2532_5.peg

6. Triose-Phosphate Isomerase, EC 5.3.1.1
   Dihydroxyacetone phosphate <=> Glyceraldehyde 3-phosphate  (cytosol)
   Genes: 565643.5.2406_45.peg

7. Glyceraldehyde-3-Phosphate Dehydrogenase, EC 1.2.1.12, 1.2.1.59
   Glyceraldehyde 3-phosphate + NAD+ + phosphate <=> 3-Phospho-D-glyceroyl phosphate + H+ + NADH  (cytosol)
   Genes: 565643.5.2085_11.peg

8. Diphosphoglyceromutase, EC 5.4.2.4
   3-Phospho-D-glyceroyl phosphate <=> 2,3-bisphosphonato-D-glycerate(5-) + H+  (cytosol)
   Genes: EFEG_RS07925

9. Phosphoglycerate Kinase, EC 2.7.2.3
   3-Phospho-D-glycerate + ATP <=> 3-Phospho-D-glyceroyl phosphate + ADP  (cytosol)
   Genes: 565643.5.2407_30.peg

10. Fructose-Bisphosphatase, EC 3.1.3.11
   D-Fructose 1,6-bisphosphate + H2O => D-Fructose 6-phosphate + phosphate  (cytosol)
   Genes: 565643.5.2789_9.peg

11. Glucose-6-Phosphate Isomerase, EC 5.3.1.9
   D-Glucose 6-phosphate <=> D-Fructose 6-phosphate  (cytosol)
   Genes: 565643.5.2773_27.peg

12. phosphoglucomutase, EC 5.4.2.2
   beta D-Glucose 1-phosphate <=> beta-D-glucose 6-phosphate  (cytosol)
   Genes: (EFEG_RS10345 or WP_002365391.1 or WP_002355844.1 or EFEG_RS16545) or (EFEG_RS10345 or WP_002365391.1 or WP_002355844.1 or EFEG_RS16545)

13. Phosphoglucomutase, EC 5.4.2.2, 5.4.2.5, 5.4.2.8
   D-Glucose 1-phosphate <=> D-Glucose 6-phosphate  (cytosol)
   Genes: (WP_002386142.1 or WP_002364440.1) or (WP_002355844.1 or EFEG_RS16545 or WP_002365391.1 or EFEG_RS10345)

14. Salicin 6 phosphate glucohydrolase, EC 3.2.1.86
   H2O + Salicin 6-phosphate => 2-(Hydroxymethyl)phenol + beta-D-glucose 6-phosphate  (cytosol)
   Genes: (WP_002364989.1 or WP_002356572.1 or EFEG_RS13235 or EFEG_RS13610 or WP_002360277.1 or EFEG_RS13140 or WP_002355183.1 or WP_002357694.1 or EFEG_RS18930 or WP_002364647.1 or EFEG_RS13230 or EFEG_RS18080 or EFEG_RS19535 or WP_002365000.1) or (WP_002357694.1 or WP_002355183.1 or WP_002365000.1 or EFEG_RS19535 or EFEG_RS18080 or EFEG_RS13230 or WP_002364647.1 or EFEG_RS18930 or EFEG_RS13610 or WP_002356572.1 or WP_002364989.1 or EFEG_RS13235 or EFEG_RS13140 or WP_002360277.1)

15. Arbutin 6-phosphate glucohydrolase, EC 3.2.1.86
   Arbutin 6-phosphate + H2O => D-Glucose 6-phosphate + Hydroquinone  (cytosol)
   Genes: EFEG_RS13610 or WP_002364989.1 or EFEG_RS13235 or WP_002356572.1 or WP_002360277.1 or EFEG_RS13140 or WP_002357694.1 or WP_002355183.1 or WP_002365000.1 or EFEG_RS19535 or EFEG_RS18930 or WP_002364647.1 or EFEG_RS13230 or EFEG_RS18080

16. Arbutin 6-phosphate glucohydrolase, EC 3.2.1.86
   Arbutin 6-phosphate + H2O => beta-D-glucose 6-phosphate + Hydroquinone  (cytosol)
   Genes: (WP_002355183.1 or WP_002357694.1 or EFEG_RS18930 or WP_002364647.1 or EFEG_RS18080 or EFEG_RS13230 or EFEG_RS19535 or WP_002365000.1 or WP_002364989.1 or EFEG_RS13235 or WP_002356572.1 or EFEG_RS13610 or WP_002360277.1 or EFEG_RS13140) or (EFEG_RS13610 or WP_002364989.1 or EFEG_RS13235 or WP_002356572.1 or WP_002360277.1 or EFEG_RS13140 or WP_002357694.1 or WP_002355183.1 or EFEG_RS19535 or WP_002365000.1 or WP_002364647.1 or EFEG_RS18930 or EFEG_RS13230 or EFEG_RS18080)

17. alpha-D-Hexose 1-phosphate 1,6-phosphomutase
   alpha-D-Hexose 1-phosphate <=> alpha-D-Hexose 6-phosphate  (cytosol)
   Genes: EFEG_RS10345 or WP_002365391.1 or EFEG_RS16545 or WP_002355844.1

18. alcohol dehydrogenase (ethanol), EC 1.1.1.1, 1.1.1.71
   Ethanol + NAD+ <=> Acetaldehyde + H+ + NADH  (cytosol)
   Genes: (EFEG_RS19670 or WP_002365378.1 or WP_002357501.1 or EFEG_RS10610) or (WP_002365378.1 or WP_002357501.1 or EFEG_RS10610 or EFEG_RS19670)

19. Aldehyde Dehydrogenase (Acetaldehyde, NAD), EC 1.2.1.3, 1.2.1.5
   Acetaldehyde + H2O + NAD+ => Acetate + 2 H+ + NADH  (cytosol)
   Genes: WP_002364518.1

20. Acetyl Coenzyme A Synthetase, EC 6.2.1.1
   Acetate + ATP + CoA => Acetyl-CoA + AMP + Diphosphate  (cytosol)

21. pyruvate dehydrogenase (dihydrolipoamide) reversible, EC 2.3.1.12
   S-Acetyldihydrolipoamide + CoA <=> Acetyl-CoA + dihydrolipoamide  (cytosol)
   Genes: EFEG_RS18655

22. pyruvate dehydrogenase (dihydrolipoamide dehydrogenase), EC 1.8.1.4
   dihydrolipoamide + NAD+ => H+ + lipoamide + NADH  (cytosol)
   Genes: EFEG_RS19790 or EFEG_RS18660 or EFEG_RS15435

23. 6-phospho-beta-glucosidase, EC 3.2.1.86
   6-Phospho-beta-D-glucosyl-(1,4)-D-glucose + H2O => D-Glucose 6-phosphate + D-glucose  (cytosol)
   Genes: (WP_002360277.1 or EFEG_RS13140 or EFEG_RS13610 or WP_002364989.1 or EFEG_RS13235 or WP_002356572.1 or EFEG_RS19535 or WP_002365000.1 or WP_002364647.1 or EFEG_RS18930 or EFEG_RS18080 or EFEG_RS13230 or WP_002357694.1 or WP_002355183.1) or (WP_002355183.1 or WP_002357694.1 or WP_002364647.1 or EFEG_RS18930 or EFEG_RS13230 or EFEG_RS18080 or WP_002365000.1 or EFEG_RS19535 or WP_002356572.1 or WP_002364989.1 or EFEG_RS13235 or EFEG_RS13610 or WP_002360277.1 or EFEG_RS13140)

24. aldose 1-epimerase (glucose), reversible, EC 5.1.3.3
   beta D-glucose <=> D-glucose  (cytosol)
   Genes: EFEG_RS17250 or EFEG_RS10350

25. Hexokinase (D-Glucose:ATP), EC 2.7.1.1, 2.7.1.2
   ATP + D-glucose => ADP + D-Glucose 6-phosphate + H+  (cytosol)
   Genes: EFEG_RS14500 or WP_002356333.1

26. Enolase, EC 4.2.1.11
   D-Glycerate 2-phosphate <=> H2O + Phosphoenolpyruvate  (cytosol)
   Genes: 565643.5.2405_3.peg

27. Pyruvate Kinase, EC 2.7.1.40
   ADP + H+ + Phosphoenolpyruvate => ATP + Pyruvate  (cytosol)
   Genes: 565643.5.678_36.peg

28. L-Lactate Dehydrogenase, EC 1.1.1.27
   L-lactate + NAD+ <=> H+ + NADH + Pyruvate  (cytosol)
   Genes: (EFEG_RS11840 or WP_002356251.1 or WP_002358635.1 or EFEG_RS08495) or (WP_002356251.1 or EFEG_RS11840 or EFEG_RS08495 or WP_002358635.1)

29. Pyruvate,phosphate dikinase., EC 2.7.9.1
   ATP + phosphate + Pyruvate => AMP + H+ + Phosphoenolpyruvate + Diphosphate  (cytosol)
   Genes: WP_002364650.1 or EFEG_RS09970

30. fructose-1-phosphate kinase, EC 2.7.1.56
   ATP + D-Fructose 1-phosphate => ADP + D-Fructose 1,6-bisphosphate + H+  (cytosol)
   Genes: ((EFEG_RS11560 or EFEG_RS11440 or WP_002363177.1 or WP_002364817.1) and (EFEG_RS12375 or WP_002364918.1 or EFEG_RS20475 or WP_002365777.1 or EFEG_RS11560)) or (EFEG_RS17255 or WP_002386588.1)

31. ATPD-glucose 6-phosphotransferase, EC 2.7.1.1
   ATP + beta D-glucose => ADP + beta-D-glucose 6-phosphate + H+  (cytosol)
   Genes: WP_002356333.1 or EFEG_RS14500

32. 3-Phospho-D-erythronate hydro-lyase
   3-Phospho-D-erythronate <=> H2O + Phosphoenol-4-deoxy-3-tetrulosonate  (cytosol)
   Genes: WP_002364942.1 or EFEG_RS12665

33. Phosphofructokinase, EC 2.7.1.11
   ATP + D-Tagatose 6-phosphate => ADP + H+ + D-Tagatose 1,6-biphosphate  (cytosol)
   Genes: ((EFEG_RS11560 or WP_002364918.1 or WP_002365777.1 or EFEG_RS20475 or EFEG_RS12375) and (WP_002364817.1 or EFEG_RS11440 or WP_002363177.1 or EFEG_RS11560)) or EFEG_RS10070 or EFEG_RS11335 or (EFEG_RS17255 or WP_002386588.1)

34. Phosphoglycerate Mutase, EC 5.4.2.1, 5.4.2.11, 5.4.2.12
   D-Glycerate 2-phosphate <=> 3-Phospho-D-glycerate  (cytosol)
   Genes: 565643.5.417_33.peg or 565643.5.715_33.peg

35. D-Glyceraldehyde:NAD+ Oxidoreductase Ec:1.2.1.3
   D-Glyceraldehyde + H2O + NAD+ <=> D-glycerate + 2 H+ + NADH  (cytosol)
   Genes: WP_002364518.1

Genes: EFEG_RS19535, WP_002365000.1, EFEG_RS18080, EFEG_RS13230, WP_002364647.1, EFEG_RS18930, WP_002357694.1, WP_002355183.1, EFEG_RS13140, WP_002360277.1, EFEG_RS13610, WP_002364989.1, WP_002356572.1, EFEG_RS13235, EFEG_RS10345, WP_002365391.1, EFEG_RS16545, WP_002355844.1, EFEG_RS19670, WP_002365378.1, WP_002357501.1, EFEG_RS10610, WP_002364518.1, EFEG_RS07925, 565643.5.2405_3.peg, 565643.5.2532_5.peg, 565643.5.2789_9.peg, EFEG_RS11560, EFEG_RS11440, WP_002363177.1, WP_002364817.1, EFEG_RS12375, WP_002364918.1, EFEG_RS20475, WP_002365777.1, EFEG_RS17255, WP_002386588.1, WP_002365621.1, EFEG_RS18955, EFEG_RS17250, EFEG_RS10350, 565643.5.2085_11.peg, EFEG_RS14500, WP_002356333.1, EFEG_RS11840, WP_002356251.1, WP_002358635.1, EFEG_RS08495, EFEG_RS18655, EFEG_RS19790, EFEG_RS18660, EFEG_RS15435, WP_002364942.1, EFEG_RS12665, 565643.5.677_22.peg, EFEG_RS10070, EFEG_RS11335, 565643.5.2773_27.peg, 565643.5.2407_30.peg, 565643.5.417_33.peg, 565643.5.715_33.peg, WP_002386142.1, WP_002364440.1, WP_002364650.1, EFEG_RS09970, 565643.5.678_36.peg, 565643.5.2406_45.peg